Vitamin B12 metabolism in Enterococcus faecalis UAA1489
Subsystem of AGORA2 Enterococcus faecalis UAA1489, a genome-scale metabolic model of Enterococcus faecalis UAA1489, version 2.01. It holds 11 reactions and 1 gene.

1. Cobinamide adenyltransferase, EC 2.5.1.17
   ATP + Cobinamide + proton <-> Adenosyl cobinamide + triphosphate(5-)  (cytosol)
   MetaNetX MNXR81868

2. Adenosyl cobinamide kinase, EC 2.7.1.156
   Adenosyl cobinamide + ATP -> Adenosyl cobinamide phosphate + ADP + proton  (cytosol)
   MetaNetX MNXR81559

3. Adenosyl cobinamide phosphate guanyltransferase, EC 2.7.1.156
   Adenosyl cobinamide phosphate + GTP + proton -> Adenosine-GDP-cobinamide + Diphosphate  (cytosol)
   MetaNetX MNXR356

4. Adenosylcobalamin 5-phosphate synthase, EC 3.1.3.73
   Adenosine-GDP-cobinamide + N1-(alpha-D-ribosyl)-5,6-dimethylbenzimidazole -> Adenosylcobalamin + GMP + proton  (cytosol)
   MetaNetX MNXR81563

5. Oxygen Independent coproporphyrinogen-III oxidase, EC 1.3.99.22
   2 S-Adenosyl-L-methionine + Coproporphyrinogen III -> 2 Carbon dioxide + 2 5-Deoxyadenosine + 2 L-methionine + Protoporphyrinogen IX  (cytosol)
   MetaNetX MNXR1273

6. protoporphyrinogen oxidase (anaerobic), EC 1.3.3.4
   3 Fumarate + Protoporphyrinogen IX -> Protoporphyrin + 3 Succinate  (cytosol)
   MetaNetX MNXR69778

7. cob(I)yrinic acid a,c-diamide adenosyltransferase, EC 2.5.1.17
   ATP + Cob(I)yrinate a,c diamide + proton -> Adenosyl cobyrinate diamide + triphosphate(5-)  (cytosol)
   Genes: 1158976.3.1605_31.peg
   MetaNetX MNXR82082

8. alpha-ribazole 5-phosphate phosphatase, EC 3.1.3.-
   N1-(5-Phospho-alpha-D-ribosyl)-5,6-dimethylbenzimidazole + Water -> hydrogenphosphate + N1-(alpha-D-ribosyl)-5,6-dimethylbenzimidazole  (cytosol)
   MetaNetX MNXR4671

9. uroporphyrinogen methyltransferase, EC 2.1.1.107
   2 S-Adenosyl-L-methionine + Uroporphyrinogen III -> 2 S-Adenosyl-L-homocysteine + dihydrosirohydrochlorin + proton  (cytosol)
   MetaNetX MNXR5286

10. sirohydrochlorin dehydrogenase (NAD), EC 1.3.1.76, 2.1.1.107
   dihydrosirohydrochlorin + Nicotinamide adenine dinucleotide -> proton + Nicotinamide adenine dinucleotide - reduced + sirohydrochlorin  (cytosol)
   MetaNetX MNXR69898

11. sirohydrochlorin ferrochelatase, EC 2.1.1.107, 1.3.1.76, 4.99.1.4
   Fe2+ + sirohydrochlorin -> 3 proton + Siroheme  (cytosol)
   MetaNetX MNXR69900